Taurine and hypotaurine metabolism in Lactococcus lactis
Subsystem of 1358.1413 (emmamglass/ProbioticsAndWomensHealth), a genome-scale metabolic model of Lactococcus lactis. It holds 4 reactions and 5 genes.
The model file names no subsystems; reactions are grouped by the subsystem or pathway that their identifiers have in BiGG, VMH, KEGG or MetaCyc, so a group may be only a fragment of its pathway.
Identifiers like lla:L107797 are KEGG genes, often of other species, which seem to stand in for this genome's matching genes.

reaction | equation | compartment | EC | gene rule | PMID
Acetyl-Coa:Phosphate Acetyltransferase | Phosphate + Acetyl-CoA ⇌ Acetylphosphate + CoA | cytosol | 2.3.1.8 | lla:L107797 | -
Acetate Kinase (Ec:2.7.2.1) | ATP + Acetate ⇌ ADP + Acetylphosphate | cytosol | 2.7.2.1, 2.7.2.15 | lls:lilo_2001 or achr:C2U31_11105 or lla:L73818 | -
3-Sulfino-L-alanine carboxy-lyase | H+ + 3-Sulfinoalanine → Hypotaurine + CO2 | cytosol | 4.1.1.15, 4.1.1.29 | lld:P620_07300 | -
3-Sulfo-L-Alanine Carboxy-Lyase (Taurine-Forming) | H+ + L-Cysteate → Taurine + CO2 | cytosol | 4.1.1.-, 4.1.1.15, 4.1.1.29 | lld:P620_07300 | -

Genes: lla:L107797, lls:lilo_2001, achr:C2U31_11105, lla:L73818, lld:P620_07300